One subsystem of filtered-Reactions.tbl (DriesClose/Validation-PaRMMoSaHN), a genome-scale metabolic model of an organism or community that the file does not name: 6 reactions and 3 genes.

1. diphosphate phosphohydrolase, EC 3.6.1.1
   H2O + PPi -> 2 Phosphate + H+  (cytosol)
   Genes: BCPNCO_10975
   KEGG R00004; MetaNetX MNXR100808

2. Triphosphate phosphohydrolase, EC 3.6.1.1
   H2O + Triphosphate -> PPi + Phosphate + H+  (cytosol)
   Genes: BCPNCO_10975
   KEGG R00138; MetaNetX MNXR103069

3. AMP:diphosphate phospho-D-ribosyltransferase, EC 2.4.2.8
   PRPP + Adenine -> PPi + H+ + AMP  (cytosol)
   Genes: BCPNCO_11640 or BCPNCO_16360
   KEGG R00190; MetaNetX MNXR95482

4. GMP:diphosphate 5-phospho-alpha-D-ribosyltransferase, EC 2.4.2.8
   PRPP + Guanine -> PPi + H+ + GMP  (cytosol)
   Genes: BCPNCO_11640 or BCPNCO_16360
   KEGG R01229; MetaNetX MNXR100409

5. 1-(5'-Phosphoribosyl)-5-amino-4-imidazolecarboxamide:pyrophosphate phosphoribosyltransferase, EC 2.4.2.7
   PRPP + 5-Amino-4-imidazolecarboxyamide -> PPi + H+ + AICAR  (cytosol)
   Genes: BCPNCO_11640
   KEGG R04378; MetaNetX MNXR95483

6. adenine phosphoribosyltransferase, EC 2.4.2.7
   PPi + H+ + AICAR <-> PRPP + C04051  (cytosol)
   Genes: BCPNCO_11640
   KEGG R04378; MetaNetX MNXR95483

Subsystem: (aminomethyl)phosphonate degradation